Microbial metabolism in diverse environments - Endosymbiont of Euscepes postfasciatus
KEGG pathway eeu01120
Organism: Endosymbiont of Euscepes postfasciatus (Prokaryotes > Bacteria > other Gammaproteobacteria > unclassified Gammaproteobacteria)
Genes are placed on KEGG's reference pathway by orthology. The organism may not use every step.
Only part of this genome's gene assignments is listed here.
Class: Pathway map

[Reactions]
- 3-Phospho-D-glycerate <=> 3-Phospho-D-glyceroyl phosphate. ATP + 3-Phospho-D-glycerate <=> ADP + 3-Phospho-D-glyceroyl phosphate (R01512, EC 2.7.2.3). Catalysed by phosphoglycerate kinase: pgk (NAREPO1_01240).
- D-Ribose 5-phosphate <=> D-Ribulose 5-phosphate (R01056, EC 5.3.1.6). Catalysed by ribose 5-phosphate isomerase A: rpiA (NAREPO1_01230).
- Glycine <=> L-Serine. 5,10-Methylenetetrahydrofolate + Glycine + H2O <=> Tetrahydrofolate + L-Serine (R00945, EC 2.1.2.1). Catalysed by glycine hydroxymethyltransferase: glyA (NAREPO1_00840).
- 10-Formyltetrahydrofolate <=> 5,10-Methenyltetrahydrofolate. 5,10-Methenyltetrahydrofolate + H2O <=> 10-Formyltetrahydrofolate + H+ (R01655, EC 3.5.4.9). Catalysed by methylenetetrahydrofolate dehydrogenase (NADP+) / methenyltetrahydrofolate cyclohydrolase: folD (NAREPO1_02030).
- 5,10-Methenyltetrahydrofolate <=> 5,10-Methylenetetrahydrofolate. 5,10-Methylenetetrahydrofolate + NADP+ <=> 5,10-Methenyltetrahydrofolate + NADPH (R01220, EC 1.5.1.5). Catalysed by methylenetetrahydrofolate dehydrogenase (NADP+) / methenyltetrahydrofolate cyclohydrolase: folD.
- L-Glutamate <=> L-Glutamyl-tRNA(Glu). tRNA(Glu) + L-Glutamate + ATP <=> L-Glutamyl-tRNA(Glu) + Diphosphate + AMP (R05578, EC 6.1.1.17). Catalysed by glutamyl-tRNA synthetase: gltX (NAREPO1_01030).
- L-Serine <=> 5,10-Methylenetetrahydromethanopterin. L-Serine + 5,6,7,8-Tetrahydromethanopterin <=> 5,10-Methylenetetrahydromethanopterin + Glycine + H2O (R09099, EC 2.1.2.1). Catalysed by glycine hydroxymethyltransferase: glyA.
